AA4 (Toepfer-Lab/C7-maize-syncom): Glycerolipid metabolism
Organism: an organism or community that the file does not name
3 reactions and 6 genes.
The model file names no subsystems; reactions are grouped by the subsystem or pathway that their identifiers have in BiGG, VMH, KEGG or MetaCyc, so a group may be only a fragment of its pathway.

- D-Glyceraldehyde + H+ + NADPH <-> Glycerol + NADP+ in the cytosol. Alcohol dehydrogenase  glycerol  NADP (EC 1.1.1.2, 1.1.1.21, 1.1.1.372, 1.1.1.72), encoded by WP_014168853.1 or WP_079231117.1.
- ATP + Dihydroxyacetone -> ADP + Dihydroxyacetone phosphate + H+ in the cytosol. Dihydroxyacetone kinase (EC 2.7.1.29), encoded by WP_020883519.1 or WP_020883581.1.
- D-Glyceraldehyde + H2O + NAD+ -> (R)-Glycerate + 2 H+ + NADH in the cytosol. D-Glyceraldehyde dehydrogenase (EC 1.2.1.3), encoded by WP_047956079.1 or WP_079231441.1.